# Tryptophan metabolism - Polaribacter sp. ALD11
KEGG pathway poa00380
Organism: Polaribacter sp. ALD11 (Prokaryotes > Bacteria > Bacteroidota > Polaribacter)
Projected from a reference pathway through KEGG orthologs, so not all of it need apply to this organism.
Only part of this genome's gene assignments is listed here.
Class: Metabolism > Amino acid metabolism

## Tryptophan metabolism, tryptophan => kynurenine => 2-aminomuconate (module M00038, complete in this genome)
1. L-Tryptophan => L-Formylkynurenine. L-Tryptophan + Oxygen <=> L-Formylkynurenine (R00678, EC 1.13.11.11). Catalysed by tryptophan 2,3-dioxygenase: CW731_09940.
2. L-Formylkynurenine => L-Kynurenine. L-Formylkynurenine + H2O <=> Formate + L-Kynurenine (R01959, EC 3.5.1.9). Catalysed by arylformamidase: CW731_13780.
3. L-Kynurenine => 3-Hydroxy-L-kynurenine. L-Kynurenine + Oxygen + NADPH + H+ <=> 3-Hydroxy-L-kynurenine + NADP+ + H2O (R01960, EC 1.14.13.9). Catalysed by kynurenine 3-monooxygenase: CW731_07325.
4. 3-Hydroxy-L-kynurenine => 3-Hydroxyanthranilate. 3-Hydroxy-L-kynurenine + H2O <=> 3-Hydroxyanthranilate + L-Alanine (R02668, EC 3.7.1.3). Catalysed by kynureninase: kynU (CW731_07330).
5. 3-Hydroxyanthranilate => 2-Amino-3-carboxymuconate semialdehyde. 3-Hydroxyanthranilate + Oxygen <=> 2-Amino-3-carboxymuconate semialdehyde (R02665, EC 1.13.11.6). Catalysed by 3-hydroxyanthranilate 3,4-dioxygenase: CW731_07295.
6. 2-Amino-3-carboxymuconate semialdehyde => 2-Aminomuconate semialdehyde. 2-Amino-3-carboxymuconate semialdehyde <=> 2-Aminomuconate semialdehyde + CO2 (R04323, EC 4.1.1.45). Catalysed by aminocarboxymuconate-semialdehyde decarboxylase: CW731_07290.
7. 2-Aminomuconate semialdehyde => 2-Aminomuconate. 2-Aminomuconate semialdehyde + NAD+ + H2O <=> 2-Aminomuconate + H+ + NADH (R03889, EC 1.2.1.32). Catalysed by aminomuconate-semialdehyde/2-hydroxymuconate-6-semialdehyde dehydrogenase: CW731_07310.

## Further reactions
  3-Hydroxyanthranilate => Cinnavalininate. 2 3-Hydroxyanthranilate + 4 Oxygen <=> Cinnavalininate + 2 Superoxide + 2 Hydrogen peroxide + 2 H+ (R02670, EC 1.11.1.21). Catalysed by catalase-peroxidase: katG (CW731_07595).
  Indole-3-acetaldehyde => Indole-3-acetate. Indole-3-acetaldehyde + NAD+ + H2O <=> Indole-3-acetate + NADH + H+ (R02678, EC 1.2.1.3). Catalysed by aldehyde dehydrogenase (NAD+): CW731_12345.
  (Indol-3-yl)acetamide => Indole-3-acetate. (Indol-3-yl)acetamide + H2O <=> Indole-3-acetate + Ammonia (R03096, EC 3.5.1.4). Catalysed by amidase: CW731_05960.
  L-Formylkynurenine => Formylanthranilate. L-Formylkynurenine + H2O <=> Formylanthranilate + L-Alanine (R03936, EC 3.7.1.3). Catalysed by kynureninase: kynU.
  Formylanthranilate => Anthranilate. Formylanthranilate + H2O <=> Formate + Anthranilate (R00988, EC 3.5.1.9). Catalysed by arylformamidase: CW731_13780.
  L-Kynurenine => Anthranilate. L-Kynurenine + H2O <=> Anthranilate + L-Alanine (R00987, EC 3.7.1.3). Catalysed by kynureninase: kynU.
  3-Hydroxykynurenamine => 4,8-Dihydroxyquinoline. 3-Hydroxykynurenamine + Oxygen <=> 4,8-Dihydroxyquinoline + Ammonia + Hydrogen peroxide (R04907, EC 1.4.3.4). Catalysed by monoamine oxidase: CW731_07575.
  2-Oxoadipate => Glutaryl-CoA. 2-Oxoadipate + CoA + NAD+ <=> Glutaryl-CoA + CO2 + NADH + H+ (R01933, EC 1.2.1.-). Catalysed by dihydrolipoyl dehydrogenase: lpdA (CW731_00770), lpdA (CW731_13310); 2-oxoglutarate dehydrogenase E2 component (dihydrolipoamide succinyltransferase): CW731_07395, CW731_12330.
  Glutaryl-CoA => Crotonoyl-CoA. Glutaryl-CoA + Electron-transferring flavoprotein <=> Crotonoyl-CoA + Reduced electron-transferring flavoprotein + CO2 (R02488, EC 1.3.8.6). Catalysed by glutaryl-CoA dehydrogenase: CW731_09550.
  Crotonoyl-CoA => (S)-3-Hydroxybutanoyl-CoA. (S)-3-Hydroxybutanoyl-CoA <=> Crotonoyl-CoA + H2O (R03026, EC 4.2.1.17). Catalysed by 3-hydroxyacyl-CoA dehydrogenase / enoyl-CoA hydratase / 3-hydroxybutyryl-CoA epimerase: CW731_08390.
  (S)-3-Hydroxybutanoyl-CoA => Acetoacetyl-CoA. (S)-3-Hydroxybutanoyl-CoA + NAD+ <=> Acetoacetyl-CoA + NADH + H+ (R01975, EC 1.1.1.35). Catalysed by 3-hydroxyacyl-CoA dehydrogenase: CW731_04740; 3-hydroxyacyl-CoA dehydrogenase / enoyl-CoA hydratase / 3-hydroxybutyryl-CoA epimerase: CW731_08390.
  Acetoacetyl-CoA => Acetyl-CoA. 2 Acetyl-CoA <=> CoA + Acetoacetyl-CoA (R00238, EC 2.3.1.9). Catalysed by acetyl-CoA C-acetyltransferase: CW731_06335, CW731_08395.
  2-Aminomuconate => gamma-Oxalocrotonate. 2-Aminomuconate + H2O <=> gamma-Oxalocrotonate + Ammonia (R03887, EC 3.5.99.5). Catalysed by 2-aminomuconate deaminase: CW731_07315.
  5-Hydroxy-N-formylkynurenine => 5-Hydroxykynurenine. 5-Hydroxy-N-formylkynurenine + H2O <=> 5-Hydroxykynurenine + Formate (R04911, EC 3.5.1.9). Catalysed by arylformamidase: CW731_13780.
  5-Hydroxykynurenamine => 4,6-Dihydroxyquinoline. 5-Hydroxykynurenamine + H2O + Oxygen <=> 4,6-Dihydroxyquinoline + Ammonia + Hydrogen peroxide + H2O (R04908, EC 1.4.3.4). Catalysed by monoamine oxidase: CW731_07575.
  Serotonin => 5-Hydroxyindoleacetaldehyde. Serotonin + H2O + Oxygen <=> 5-Hydroxyindoleacetaldehyde + Ammonia + Hydrogen peroxide (R02908, EC 1.4.3.4). Catalysed by monoamine oxidase: CW731_07575.
  5-Hydroxyindoleacetaldehyde => 5-Hydroxyindoleacetate. 5-Hydroxyindoleacetaldehyde + NAD+ + H2O <=> 5-Hydroxyindoleacetate + H+ + NADH (R04903, EC 1.2.1.3). Catalysed by aldehyde dehydrogenase (NAD+): CW731_12345.
  Tryptamine => Indole-3-acetaldehyde. Tryptamine + H2O + Oxygen <=> Indole-3-acetaldehyde + Ammonia + Hydrogen peroxide (R02173, EC 1.4.3.4). Catalysed by monoamine oxidase: CW731_07575.

## Modules complete in this genome
  Tryptophan metabolism, tryptophan => kynurenine => 2-aminomuconate (M00038)
  NAD biosynthesis, tryptophan => quinolinate => NAD (M00912)
